Peptidoglycan biosynthesis in Ruminococcus sp. CAG:382
Subsystem of 1262957.0 (lanl/friendlyNets), a genome-scale metabolic model of Ruminococcus sp. CAG:382. It holds 7 reactions and 5 genes.
The model file names no subsystems; reactions are grouped by the subsystem or pathway that their identifiers have in BiGG, VMH, KEGG or MetaCyc, so a group may be only a fragment of its pathway.

- Ala-Ala + UDP-N-acetylmuramoyl-L-alanyl-gamma-D-glutamyl-L-lysine + ATP → ADP + Phosphate + H+ + UDPMurAc(oyl-L-Ala-D-gamma-Glu-L-Lys-D-Ala-D-Ala) in the cytosol. UDP-N-acetylmuramoyl-L-alanyl-D-glutamyl-L-lysine:alanyl-D-alanine (EC 6.3.2.10), encoded by CDD01735.1.
- Undecaprenylphosphate + UDPMurAc(oyl-L-Ala-D-gamma-Glu-L-Lys-D-Ala-D-Ala) ⇌ MurAc(oyl-L-Ala-D-gamma-Glu-L-Lys-D-Ala-D-Ala)-diphospho- undecaprenol + UMP in the cytosol. UDPMurAc(oyl-L-Ala-D-gamma-Glu-L-Lys-D-Ala-D-Ala):undecaprenyl-phosphate phospho-N-acetylmuramoyl-pentapeptide-transferase (EC 2.7.8.13), encoded by CDD01736.1.
- UDP-N-acetylmuramoyl-L-alanyl-D-glutamyl-6-carboxy-L-lysyl-D-alanyl- D-alanine + Undecaprenylphosphate ⇌ UMP + Undecaprenyl-diphospho-N-acetylmuramoyl-L-alanyl-D-glutamyl-meso-2-6-diaminopimeloyl-D-alanyl-D-alanine in the cytosol. UDP-N-acetylmuramoyl-L-alanyl-gamma-D-glutamyl-meso-2,6-diaminopimeloyl-D-alanyl-D-alanine:undecaprenyl-phosphate phospho-N-acetylmuramoyl-pentapeptide-transferase (EC 2.7.8.13), encoded by CDD01736.1.
- UDP-N-acetylglucosamine + Undecaprenyl-diphospho-N-acetylmuramoyl-L-alanyl-D-glutamyl-meso-2-6-diaminopimeloyl-D-alanyl-D-alanine ⇌ UDP + Undecaprenyl-diphospho-N-acetylmuramoyl--N-acetylglucosamine-L-ala-D-glu-meso-2-6-diaminopimeloyl-D-ala-D-ala in the cytosol. UDP-N-acetyl-D-glucosamine:undecaprenyl-diphospho-N-acetylmuramoyl-L-alanyl-gamma-D-glutamyl-meso-2,6-diaminopimeloyl-D-alanyl-D-alanine 4-beta-N-acetylglucosaminlytransferase (EC 2.4.1.227), encoded by CDD01740.1.
- UDP-N-acetylglucosamine + MurAc(oyl-L-Ala-D-gamma-Glu-L-Lys-D-Ala-D-Ala)-diphospho- undecaprenol ⇌ UDP + Undecaprenyl-diphospho-N-acetylmuramoyl-(N-acetylglucosamine)-L-alanyl-gamma-D-glutamyl-L-lysyl-D-alanyl-D-alanine in the cytosol. UDP-N-acetyl-D-glucosamine:N-acetyl-alpha-D-muramyl(oyl-L-Ala-gamma-D-Glu-L-Lys-D-Ala-D-Ala)-diphosphoundecaprenol 4-beta-N-acetylglucosaminlytransferase (EC 2.4.1.227), encoded by CDD01740.1.
- Undecaprenyl-diphospho-N-acetylmuramoyl-(N-acetylglucosamine)-L-alanyl-gamma-D-glutamyl-L-lysyl-D-alanyl-D-alanine + ATP + NH3 → Undecaprenyl-diphospho-N-acetylmuramoyl-(N-acetylglucosamine)-L-alanyl-D-isoglutaminyl-L-lysyl-D-alanyl-D-alanine + ADP + Phosphate + H+ in the cytosol. Undecaprenyl-diphospho-N-acetylmuramoyl-(N-acetylglucosamine)-L-alanyl-gamma-D-glutamyl-L-lysyl-D-alanyl-D-alanine:ammonia ligase (ADP-forming) (EC 6.3.5.-), encoded by CDD01923.1.
- H2O + Bactoprenyl diphosphate → Phosphate + 2 H+ + Undecaprenylphosphate in the cytosol. Undecaprenyl-diphosphate phosphohydrolase (EC 3.6.1.27), encoded by CDD04498.1.